Cardiolipin Biosynthesis CL(10:0/a-15:0/17:0/i-21:0) (SMP0179633, PW181325)

Organism: Homo sapiens
Category: Metabolic

Summary
Cardiolipin (CL) is an important component of the inner mitochondrial membrane where it constitutes about 20% of the total lipid composition. It is essential for the optimal function of numerous enzymes that are involved in mitochondrial energy metabolism (Wikipedia). Cardiolipin biosynthesis occurs mainly in the mitochondria, but there also exists an alternative synthesis route for CDP-diacylglycerol that takes place in the endoplasmic reticulum. This second route may supplement this pathway. All membrane-localized enzymes are coloured dark green in the image. First, dihydroxyacetone phosphate (or glycerone phosphate) from glycolysis is used by the cytosolic enzyme glycerol-3-phosphate dehydrogenase [NAD(+)] to synthesize sn-glycerol 3-phosphate. Second, the mitochondrial outer membrane enzyme glycerol-3-phosphate acyltransferase esterifies an acyl-group to the sn-1 position of sn-glycerol 3-phosphate to form 1-acyl-sn-glycerol 3-phosphate (lysophosphatidic acid or LPA). Third, the enzyme 1-acyl-sn-glycerol-3-phosphate acyltransferase converts LPA into phosphatidic acid (PA or 1,2-diacyl-sn-glycerol 3-phosphate) by esterifying an acyl-group to the sn-2 position of the glycerol backbone. PA is then transferred to the inner mitochondrial membrane to continue cardiolipin synthesis. Fourth, magnesium-dependent phosphatidate cytidylyltransferase catalyzes the conversion of PA into CDP-diacylglycerol. Fifth, CDP-diacylglycerol--glycerol-3-phosphate 3-phosphatidyltransferase synthesizes phosphatidylglycerophosphate (PGP). Sixth, phosphatidylglycerophosphatase and protein-tyrosine phosphatase dephosphorylates PGP to form phosphatidylglycerol (PG). Last, cardiolipin synthase catalyzes the synthesis of cardiolipin by transferring a phosphatidyl group from a second CDP-diacylglycerol to PG. It requires a divalent metal cation cofactor.

References
PMID 16678169, PMID 21173190, PMID 22409430, PMID 18238778, PMID 24549054, PMID 7772607, PMID 14702039, PMID 17974005